# D-Amino acid metabolism - Aquimarina sp. ERC-38
KEGG pathway aqe00470
Organism: Aquimarina sp. ERC-38 (Prokaryotes > Bacteria > Bacteroidota > Aquimarina)
Derived from the reference map by orthology, which does not show that the pathway is active here.
Class: Metabolism > Metabolism of other amino acids

Reactions
* L-Alanine <=> D-Alanine (R00401, EC 5.1.1.1). Catalysed by alanine racemase: alr (NBT05_04560).
* D-Alanine => D-Alanyl-D-alanine. ATP + 2 D-Alanine <=> ADP + Orthophosphate + D-Alanyl-D-alanine (R01150, EC 6.3.2.4). Catalysed by D-alanine-D-alanine ligase: NBT05_16550.
* D-Glutamine => D-Glutamate. D-Glutamine + H2O <=> D-Glutamate + Ammonia (R01579, EC 3.5.1.2). Catalysed by glutaminase: NBT05_17910.
* D-Glutamate => UDP-N-acetylmuramoyl-L-alanyl-D-glutamate. ATP + UDP-N-acetylmuramoyl-L-alanine + D-Glutamate <=> ADP + Orthophosphate + UDP-N-acetylmuramoyl-L-alanyl-D-glutamate (R02783, EC 6.3.2.9). Catalysed by UDP-N-acetylmuramoylalanine--D-glutamate ligase: murD (NBT05_08560).
* L-Glutamate <=> D-Glutamate (R00260, EC 5.1.1.3). Catalysed by glutamate racemase: murI (NBT05_01620).
* LL-2,6-Diaminoheptanedioate <=> meso-2,6-Diaminoheptanedioate (R02735, EC 5.1.1.7). Catalysed by diaminopimelate epimerase: dapF (NBT05_10225).
* meso-2,6-Diaminoheptanedioate => L-Lysine. meso-2,6-Diaminoheptanedioate <=> L-Lysine + CO2 (R00451, EC 4.1.1.20). Catalysed by diaminopimelate decarboxylase: lysA (NBT05_10175).
